Pathway: Nucleotide metabolism - Wolbachia endosymbiont of Anopheles demeilloni
KEGG pathway wep01232
Organism: Wolbachia endosymbiont of Anopheles demeilloni (Prokaryotes > Bacteria > Alphaproteobacteria > Wolbachia)
Projected from a reference pathway through KEGG orthologs, so not all of it need apply to this organism.
Class: Pathway map

## Deoxyribonucleotide biosynthesis, ADP/GDP/CDP/UDP => dATP/dGTP/dCTP/dUTP (module M00053, complete in this genome)
1. ADP => dADP. dADP + Thioredoxin disulfide + H2O <=> Thioredoxin + ADP (R02017, EC 1.17.4.1). Catalysed by ribonucleoside-diphosphate reductase alpha chain: JSQ73_005695; ribonucleoside-diphosphate reductase beta chain: JSQ73_000880.
2. dADP <=> dATP. ATP + dADP <=> ADP + dATP (R01137, EC 2.7.4.6). Catalysed by nucleoside-diphosphate kinase: ndk (JSQ73_003885).
3. New starting compound: GDP => dGDP. dGDP + Thioredoxin disulfide + H2O <=> GDP + Thioredoxin (R02019, EC 1.17.4.1). Catalysed by ribonucleoside-diphosphate reductase alpha chain: JSQ73_005695; ribonucleoside-diphosphate reductase beta chain: JSQ73_000880.
4. dGDP <=> dGTP. ATP + dGDP <=> ADP + dGTP (R01857, EC 2.7.4.6). Catalysed by nucleoside-diphosphate kinase: ndk.
5. New starting compound: CDP => dCDP. dCDP + Thioredoxin disulfide + H2O <=> Thioredoxin + CDP (R02024, EC 1.17.4.1). Catalysed by ribonucleoside-diphosphate reductase alpha chain: JSQ73_005695; ribonucleoside-diphosphate reductase beta chain: JSQ73_000880.
6. dCDP <=> dCTP. ATP + dCDP <=> ADP + dCTP (R02326, EC 2.7.4.6). Catalysed by nucleoside-diphosphate kinase: ndk.
7. New starting compound: UDP <=> dUDP. dUDP + Thioredoxin disulfide + H2O <=> Thioredoxin + UDP (R02018, EC 1.17.4.1). Catalysed by ribonucleoside-diphosphate reductase alpha chain: JSQ73_005695; ribonucleoside-diphosphate reductase beta chain: JSQ73_000880.
8. dUDP <=> dUTP. ATP + dUDP <=> ADP + dUTP (R02331, EC 2.7.4.6). Catalysed by nucleoside-diphosphate kinase: ndk.

## Pyrimidine deoxyribonucleotide biosynthesis, UDP => dTTP (module M00938, complete in this genome)
1. UDP <=> dUDP. Reaction R02018 (JSQ73_005695, JSQ73_000880), as in step 7 of module M00053.
2. dUDP <=> dUTP. Reaction R02331 (ndk), as in step 8 of module M00053.
3. dUTP => dUMP. dUTP + H2O <=> dUMP + Diphosphate (R02100, EC 3.6.1.23). Catalysed by dUTP diphosphatase: dut (JSQ73_000060).
4. dUMP => dTMP. 5,10-Methylenetetrahydrofolate + dUMP + NADPH + H+ <=> Tetrahydrofolate + dTMP + NADP+ (R06613, EC 2.1.1.148). Catalysed by thymidylate synthase (FAD): thyX (JSQ73_003945).
5. dTMP => dTDP. ATP + dTMP <=> ADP + dTDP (R02094, EC 2.7.4.9). Catalysed by dTMP kinase: tmk (JSQ73_004545).
6. dTDP <=> dTTP. ATP + dTDP <=> ADP + dTTP (R02093, EC 2.7.4.6). Catalysed by nucleoside-diphosphate kinase: ndk.

## Guanine ribonucleotide biosynthesis, IMP => GDP,GTP (module M00050, complete in this genome)
1. IMP => Xanthosine 5'-phosphate. IMP + NAD+ + H2O <=> Xanthosine 5'-phosphate + NADH + H+ (R01130, EC 1.1.1.205). Catalysed by IMP dehydrogenase: guaB (JSQ73_001675).
2. Xanthosine 5'-phosphate => GMP. ATP + Xanthosine 5'-phosphate + Ammonia <=> AMP + Diphosphate + GMP (R01230, EC 6.3.5.2). Catalysed by GMP synthase (glutamine-hydrolysing): guaA (JSQ73_002080). Alternatively: ATP + Xanthosine 5'-phosphate + L-Glutamine + H2O <=> AMP + Diphosphate + GMP + L-Glutamate (R01231, EC 6.3.5.2). Catalysed by GMP synthase (glutamine-hydrolysing): guaA.
3. GMP <=> GDP. ATP + GMP <=> ADP + GDP (R00332, EC 2.7.4.8). Catalysed by guanylate kinase: gmk (JSQ73_002330).
4. GDP <=> GTP. ATP + GDP <=> ADP + GTP (R00330, EC 2.7.4.6). Catalysed by nucleoside-diphosphate kinase: ndk.

## Pyrimidine ribonucleotide biosynthesis, UMP => UDP/UTP,CDP/CTP (module M00052, complete in this genome)
1. UMP <=> UDP. ATP + UMP <=> ADP + UDP (R00158, EC 2.7.4.22). Catalysed by uridylate kinase: pyrH (JSQ73_005990).
2. UDP <=> UTP. ATP + UDP <=> ADP + UTP (R00156, EC 2.7.4.6). Catalysed by nucleoside-diphosphate kinase: ndk.
3. UTP => CTP. ATP + UTP + Ammonia <=> ADP + Orthophosphate + CTP (R00571, EC 6.3.4.2). Catalysed by CTP synthase: JSQ73_005930. Alternatively: ATP + UTP + L-Glutamine + H2O <=> ADP + Orthophosphate + CTP + L-Glutamate (R00573, EC 6.3.4.2). Catalysed by CTP synthase: JSQ73_005930.
4. CTP <=> CDP. ATP + CDP <=> ADP + CTP (R00570, EC 2.7.4.6). Catalysed by nucleoside-diphosphate kinase: ndk.

## Adenine ribonucleotide biosynthesis, IMP => ADP,ATP (module M00049, complete in this genome)
1. IMP => N6-(1,2-Dicarboxyethyl)-AMP. GTP + IMP + L-Aspartate <=> GDP + Orthophosphate + N6-(1,2-Dicarboxyethyl)-AMP (R01135, EC 6.3.4.4). Catalysed by adenylosuccinate synthase: JSQ73_000795.
2. N6-(1,2-Dicarboxyethyl)-AMP => AMP. N6-(1,2-Dicarboxyethyl)-AMP <=> Fumarate + AMP (R01083, EC 4.3.2.2). Catalysed by adenylosuccinate lyase: purB (JSQ73_003560).
3. AMP <=> ADP. ATP + AMP <=> 2 ADP (R00127, EC 2.7.4.3). Catalysed by adenylate kinase: JSQ73_001875.
4. ADP <=> ATP. ATP + NDP <=> ADP + Nucleoside triphosphate (R00331, EC 2.7.4.6). Catalysed by nucleoside-diphosphate kinase: ndk.

## Further reactions
IMP => Inosine. IMP + H2O <=> Inosine + Orthophosphate (R01126, EC 3.1.3.5). Catalysed by 5'/3'-nucleotidase: surE (JSQ73_003765).
AMP => Adenosine. AMP + H2O <=> Adenosine + Orthophosphate (R00183, EC 3.1.3.5). Catalysed by 5'/3'-nucleotidase: surE.
GMP => Guanosine. GMP + H2O <=> Guanosine + Orthophosphate (R01227, EC 3.1.3.5). Catalysed by 5'/3'-nucleotidase: surE.
dGTP => Deoxyguanosine. dGTP + H2O <=> Deoxyguanosine + Triphosphate (R01856, EC 3.1.5.1). Catalysed by dGTPase: JSQ73_004250.
dGMP => Deoxyguanosine. dGMP + H2O <=> Deoxyguanosine + Orthophosphate (R01968, EC 3.1.3.5). Catalysed by 5'/3'-nucleotidase: surE.
dGMP <=> dGDP. ATP + dGMP <=> ADP + dGDP (R02090, EC 2.7.4.8). Catalysed by guanylate kinase: gmk.
UMP => Uridine. UMP + H2O <=> Uridine + Orthophosphate (R00963, EC 3.1.3.5). Catalysed by 5'/3'-nucleotidase: surE.
CMP => Cytidine. CMP + H2O <=> Cytidine + Orthophosphate (R00511, EC 3.1.3.5). Catalysed by 5'/3'-nucleotidase: surE.
dUMP => dUDP. ATP + dUMP <=> ADP + dUDP (R02098, EC 2.7.4.9). Catalysed by dTMP kinase: tmk.
dUMP => Deoxyuridine. dUMP + H2O <=> Deoxyuridine + Orthophosphate (R02102, EC 3.1.3.5). Catalysed by 5'/3'-nucleotidase: surE.
dCMP => Deoxycytidine. dCMP + H2O <=> Deoxycytidine + Orthophosphate (R01664, EC 3.1.3.5). Catalysed by 5'/3'-nucleotidase: surE.
dCTP => dUTP. dCTP + H2O <=> dUTP + Ammonia (R02325, EC 3.5.4.13). Catalysed by dCTP deaminase: dcd (JSQ73_006020).
dTMP => Thymidine. dTMP + H2O <=> Thymidine + Orthophosphate (R01569, EC 3.1.3.5). Catalysed by 5'/3'-nucleotidase: surE.
dTTP => dTMP. dTTP + H2O <=> dTMP + Diphosphate (R11323, EC 3.6.1.-). Catalysed by nucleoside triphosphate pyrophosphatase: JSQ73_000825.
Xanthosine 5'-phosphate => Xanthosine. Xanthosine 5'-phosphate + H2O <=> Xanthosine + Orthophosphate (R02719, EC 3.1.3.5). Catalysed by 5'/3'-nucleotidase: surE.
UTP => UMP. UTP + H2O <=> UMP + Diphosphate (R00662, EC 3.6.1.-). Catalysed by nucleoside triphosphate pyrophosphatase: JSQ73_000825.
CTP => CMP. CTP + H2O <=> CMP + Diphosphate (R00515, EC 3.6.1.-). Catalysed by nucleoside triphosphate pyrophosphatase: JSQ73_000825.
dIDP <=> dITP. ATP + dIDP <=> ADP + dITP (R03530, EC 2.7.4.6). Catalysed by nucleoside-diphosphate kinase: ndk.
2'-Deoxyinosine 5'-phosphate => Deoxyinosine. 2'-Deoxyinosine 5'-phosphate + H2O <=> Deoxyinosine + Orthophosphate (R12958, EC 3.1.3.5). Catalysed by 5'/3'-nucleotidase: surE.
IDP <=> ITP. ATP + IDP <=> ADP + ITP (R00722, EC 2.7.4.6). Catalysed by nucleoside-diphosphate kinase: ndk.
dAMP <=> dADP. ATP + dAMP <=> ADP + dADP (R01547, EC 2.7.4.3). Catalysed by adenylate kinase: JSQ73_001875.
dAMP => Deoxyadenosine. dAMP + H2O <=> Deoxyadenosine + Orthophosphate (R02088, EC 3.1.3.5). Catalysed by 5'/3'-nucleotidase: surE.

## Modules complete in this genome
Adenine ribonucleotide biosynthesis, IMP => ADP,ATP (M00049)
Guanine ribonucleotide biosynthesis, IMP => GDP,GTP (M00050)
Pyrimidine ribonucleotide biosynthesis, UMP => UDP/UTP,CDP/CTP (M00052)
Deoxyribonucleotide biosynthesis, ADP/GDP/CDP/UDP => dATP/dGTP/dCTP/dUTP (M00053)
Pyrimidine deoxyribonucleotide biosynthesis, UDP => dTTP (M00938)
